AGORA2 Staphylococcus aureus M1244: Glycerophospholipid metabolism (part 2 of 2)
Organism: Staphylococcus aureus M1244
160 reactions and 22 genes.

82. isotetradecanoyl-CDPdiacylglycerolsn-glycerol-3-phosphate 3-phosphatidyltransferase (PGSAI14), EC 2.7.8.5
   CDP-1,2-diisotetradecanoylglycerol (12-methyl-tridecanoyl, iso-C14) + Glycerol 3-phosphate => CMP + H+ + Phosphatidylglycerophosphate (12-methyltridecanoyl, iso-C14)  (cytosol)
   Genes: WWE_RS15205

83. isopentadecanoyl-glycerol-3-phosphate O-acyltransferase (G3PATI15), EC 2.3.1.15
   Glycerol 3-phosphate + H+ + fa3coa,Iso-C15:0 CoA Isopentadecanoyl-CoA => 1-isopentadecanoyl-sn-glycerol 3-phosphate (13-methyl-tetradecanoyl, iso-C15) + CoA  (cytosol)
   Genes: WWE_RS15555 and WWE_RS14670

84. isopentadecanoyl-1-acylglycerol-3-phosphate O-acyltransferase (ACOAAGPATI15), EC 2.3.1.51
   1-isopentadecanoyl-sn-glycerol 3-phosphate (13-methyl-tetradecanoyl, iso-C15) + fa3coa,Iso-C15:0 CoA Isopentadecanoyl-CoA => CoA + H+ + 1,2-diisopentadecanoyl-sn-glycerol 3-phosphate (13-methyl-tetradecanoyl, iso-C15)  (cytosol)
   Genes: WWE_RS17325

85. isopentadecanoyl-phosphatidate cytidylyltransferase (DASYNI15), EC 2.7.7.41
   CTP + H+ + 1,2-diisopentadecanoyl-sn-glycerol 3-phosphate (13-methyl-tetradecanoyl, iso-C15) => CDP-1,2-diisopentadecanoylglycerol (13-methyl-tetradecanoyl, iso-C15) + Diphosphate  (cytosol)
   Genes: WWE_RS15095

86. isopentadecanoyl-CDPdiacylglycerolsn-glycerol-3-phosphate 3-phosphatidyltransferase (PGSAI15), EC 2.7.8.5
   CDP-1,2-diisopentadecanoylglycerol (13-methyl-tetradecanoyl, iso-C15) + Glycerol 3-phosphate => CMP + H+ + Phosphatidylglycerophosphate (13-methyltetradecanoyl, iso-C15)  (cytosol)
   Genes: WWE_RS15205

87. isohexadecanoyl-glycerol-3-phosphate O-acyltransferase (G3PATI16), EC 2.3.1.15
   Glycerol 3-phosphate + H+ + fa6coa,Iso-C16:0 CoA Isohexadecanoyl-CoA => 1-isohexadecanoyl-sn-glycerol 3-phosphate (14-methyl-pentadecanoyl, iso-C16) + CoA  (cytosol)
   Genes: WWE_RS14670 and WWE_RS15555

88. isohexadecanoyl-1-acylglycerol-3-phosphate O-acyltransferase (ACOAAGPATI16), EC 2.3.1.51
   1-isohexadecanoyl-sn-glycerol 3-phosphate (14-methyl-pentadecanoyl, iso-C16) + fa6coa,Iso-C16:0 CoA Isohexadecanoyl-CoA => CoA + H+ + 1,2-diisohexadecanoyl-sn-glycerol 3-phosphate (14-methyl-pentadecanoyl, iso-C16)  (cytosol)
   Genes: WWE_RS17325

89. isohexadecanoyl-phosphatidate cytidylyltransferase (DASYNI16), EC 2.7.7.41
   CTP + H+ + 1,2-diisohexadecanoyl-sn-glycerol 3-phosphate (14-methyl-pentadecanoyl, iso-C16) => CDP-1,2-diisohexadecanoylglycerol (14-methyl-pentadecanoyl, iso-C16) + Diphosphate  (cytosol)
   Genes: WWE_RS15095

90. isohexadecanoyl-CDPdiacylglycerolsn-glycerol-3-phosphate 3-phosphatidyltransferase (PGSAI16), EC 2.7.8.5
   CDP-1,2-diisohexadecanoylglycerol (14-methyl-pentadecanoyl, iso-C16) + Glycerol 3-phosphate => CMP + H+ + Phosphatidylglycerophosphate (14-methylpentadecanoyl, iso-C16)  (cytosol)
   Genes: WWE_RS15205

91. isoheptadecanoyl-glycerol-3-phosphate O-acyltransferase (G3PATI17), EC 2.3.1.15
   Glycerol 3-phosphate + fa11coa, Iso-C17:0 CoA Isoheptadecanoyl-CoA => 1-isoheptadecanoyl-sn-glycerol 3-phosphate (15-methyl-hexadecanoyl, iso-C17) + CoA  (cytosol)
   Genes: WWE_RS14670 and WWE_RS15555

92. isoheptadecanoyl-1-acylglycerol-3-phosphate O-acyltransferase (ACOAAGPATI17), EC 2.3.1.51
   1-isoheptadecanoyl-sn-glycerol 3-phosphate (15-methyl-hexadecanoyl, iso-C17) + fa11coa, Iso-C17:0 CoA Isoheptadecanoyl-CoA => CoA + 1,2-diisoheptadecanoyl-sn-glycerol 3-phosphate (15-methyl-hexadecanoyl, iso-C17)  (cytosol)
   Genes: WWE_RS17325

93. isoheptadecanoyl-phosphatidate cytidylyltransferase (DASYNI17), EC 2.7.7.41
   CTP + H+ + 1,2-diisoheptadecanoyl-sn-glycerol 3-phosphate (15-methyl-hexadecanoyl, iso-C17) => CDP-1,2-diisoheptadecanoylglycerol (15-methyl-hexadecanoyl, iso-C17) + Diphosphate  (cytosol)
   Genes: WWE_RS15095

94. isoheptadecanoyl-CDPdiacylglycerolsn-glycerol-3-phosphate 3-phosphatidyltransferase (PGSAI17), EC 2.7.8.5
   CDP-1,2-diisoheptadecanoylglycerol (15-methyl-hexadecanoyl, iso-C17) + Glycerol 3-phosphate => CMP + H+ + Phosphatidylglycerophosphate (15-methyl-hexadecanoyl, iso-C17)  (cytosol)
   Genes: WWE_RS15205

95. isoheptadecanoyl-Phosphatidylglycerophosphate phosphohydrolase (PGPPI17), EC 3.1.3.27
   H2O + Phosphatidylglycerophosphate (15-methyl-hexadecanoyl, iso-C17) => Phosphatidylglycerol (15-methyl-hexadecanoyl, iso-C17) + phosphate  (cytosol)

96. isoheptadecanoyl-CDPdiacylglycerol-serine O-phosphatidyltransferase (PSSAI17), EC 2.7.8.8
   CDP-1,2-diisoheptadecanoylglycerol (15-methyl-hexadecanoyl, iso-C17) + L-serine => CMP + H+ + Phosphatidylserine (15-methyl-hexadecanoyl, iso-C17)  (cytosol)

97. isoheptadecanoyl-phosphatidylserine decarboxylase (PSDI17), EC 4.1.1.65
   H+ + Phosphatidylserine (15-methyl-hexadecanoyl, iso-C17) => CO2 + Phosphatidylethanolamine (15-methyl-hexadecanoyl, iso-C17)  (cytosol)

98. isoheptadecanoyl-phosphatidic acid phosphatase (PAI17P), EC 3.1.3.4
   H2O + 1,2-diisoheptadecanoyl-sn-glycerol 3-phosphate (15-methyl-hexadecanoyl, iso-C17) => 1,2-Diisoheptadecanoyl-sn-glycerol + phosphate  (cytosol)

99. isoheptadecanoyl-Diacylglycerol kinase (IHDGK), EC 2.7.1.107
   1,2-Diisoheptadecanoyl-sn-glycerol + ATP => ADP + H+ + 1,2-diisoheptadecanoyl-sn-glycerol 3-phosphate (15-methyl-hexadecanoyl, iso-C17)  (cytosol)
   Genes: WWE_RS16600

100. glycerol-3-phosphate cytidylyltransferase (G3PCT), EC 2.7.7.39
   CTP + Glycerol 3-phosphate + H+ => CDPglycerol + Diphosphate  (cytosol)
   Genes: WWE_RS11780

101. Glycerol-3-Phosphate Dehydrogenase (NAD) (G3PD1), EC 1.1.1.94
   Glycerol 3-phosphate + NAD+ <=> Dihydroxyacetone phosphate + H+ + NADH  (cytosol)
   Genes: WWE_RS16135

102. Alkaline Phosphatase (ALKP), EC 3.1.3.1
   Dihydroxyacetone phosphate + H2O => glycerone + phosphate  (cytosol)
   Genes: WWE_RS09230

103. glycerol-3-phosphate dehydrogenase (NADP) (G3PD2), EC 1.1.1.94
   Glycerol 3-phosphate + NADP+ => Dihydroxyacetone phosphate + H+ + NADPH  (cytosol)
   Genes: WWE_RS16135

104. glycerol-3-phosphate dehydrogenase (ubiquinone-8) (G3PD5), EC 1.1.99.5
   Glycerol 3-phosphate + Ubiquinone-8 => Dihydroxyacetone phosphate + Ubiquinol-8  (cytosol)
   Genes: WWE_RS15290

105. glycerol-3-phosphate dehydrogenase (menaquinone-8) (G3PD6), EC 1.1.99.5
   Glycerol 3-phosphate + Menaquinone 8 => Dihydroxyacetone phosphate + Menaquinol 8  (cytosol)
   Genes: WWE_RS15290

106. glycerol-3-phosphate dehydrogenase (demethylmenaquinone-8) (G3PD7), EC 1.1.99.5
   2-Demethylmenaquinone 8 + Glycerol 3-phosphate => 2-Demethylmenaquinol 8 + Dihydroxyacetone phosphate  (cytosol)
   Genes: WWE_RS15290

107. glycerol 3 phosphate dehydrogenase FAD irreversible (G3PD8i)
   FAD + Glycerol 3-phosphate => Dihydroxyacetone phosphate + FADH2  (cytosol)
   Genes: WWE_RS15290

108. Phosphatidylserine syntase (n-C18:0) (PSSA180), EC 2.7.8.8
   CDP-1,2-dioctadecanoylglycerol + L-serine => CMP + H+ + phosphatidylserine (dioctadecanoyl, n-C18:0)  (cytosol)

109. Phosphatidylserine decarboxylase (n-C18:0) (PSD180), EC 4.1.1.65
   H+ + phosphatidylserine (dioctadecanoyl, n-C18:0) => CO2 + phosphatidylethanolamine (dioctadecanoyl, n-C18:0)  (cytosol)

110. anteisopentadecanoyl-UDP-glucosyltransferase (monoglucosyl) (AIPDUDPMG)
   1,2-Dianteisopentadecanoyl-sn-glycerol + UDPglucose <=> H+ + Monoglucosyl-1,2 dianteisopentadecanoylglycerol + UDP  (cytosol)
   Genes: WWE_RS13530

111. anteisopentadecanoyl-UDP-glucosyltransferase (diglucosyl) (AIPDUDPG)
   Monoglucosyl-1,2 dianteisopentadecanoylglycerol + UDPglucose <=> Diglucosyl-1,2 dianteisopentadecanoylglycerol + H+ + UDP  (cytosol)
   Genes: WWE_RS13530

112. 6-carboxyhexanoate-CoA ligase (CHCOAL), EC 6.2.1.14
   ATP + CoA + Pimelate => AMP + Pimeloyl-CoA + Diphosphate  (cytosol)

113. diacylglycerol kinase (n-C12:0) (DAGK120), EC 2.7.1.107
   1,2-Diacyl-sn-glycerol (didodecanoyl, n-C12:0) + ATP => ADP + H+ + 1,2-didodecanoyl-sn-glycerol 3-phosphate  (cytosol)
   Genes: WWE_RS16600

114. diacylglycerol kinase (n-C14:0) (DAGK140), EC 2.7.1.107
   1,2-Diacyl-sn-glycerol (ditetradecanoyl, n-C14:0) + ATP => ADP + H+ + 1,2-ditetradecanoyl-sn-glycerol 3-phosphate  (cytosol)
   Genes: WWE_RS16600

115. diacylglycerol kinase (n-C14:1) (DAGK141), EC 2.7.1.107
   1,2-Diacyl-sn-glycerol (ditetradec-7-enoyl, n-C14:1) + ATP => ADP + H+ + 1,2-ditetradec-7-enoyl-sn-glycerol 3-phosphate  (cytosol)
   Genes: WWE_RS16600

116. diacylglycerol kinase (n-C16:0) (DAGK160), EC 2.7.1.107
   1,2-Diacyl-sn-glycerol (dihexadecanoyl, n-C16:0) + ATP => ADP + H+ + 1,2-dihexadecanoyl-sn-glycerol 3-phosphate  (cytosol)
   Genes: WWE_RS16600

117. diacylglycerol kinase (n-C16:1) (DAGK161), EC 2.7.1.107
   1,2-Diacyl-sn-glycerol (dihexadec-9-enoyl, n-C16:1) + ATP => ADP + H+ + 1,2-dihexadec-9-enoyl-sn-glycerol 3-phosphate  (cytosol)
   Genes: WWE_RS16600

118. diacylglycerol kinase (n-C18:1) (DAGK181), EC 2.7.1.107
   1,2-Diacyl-sn-glycerol (dioctadec-11-enoyl, n-C18:1) + ATP => ADP + H+ + 1,2-dioctadec-11-enoyl-sn-glycerol 3-phosphate  (cytosol)
   Genes: WWE_RS16600

119. Glycerophosphodiester Phosphodiesterase (Glycerophosphocholine) (GPDDA1), EC 3.1.4.2, 3.1.4.46
   sn-Glycero-3-phosphocholine + H2O => Choline + Glycerol 3-phosphate + H+  (cytosol)
   Genes: (WWE_RS09795 or WWE_RS14030) or (WWE_RS13250 or WWE_RS17295 or WWE_RS05045)

120. anteisopentadecanoyl-Diacylglycerol kinase (IAPDGK), EC 2.7.1.107
   1,2-Dianteisopentadecanoyl-sn-glycerol + ATP => ADP + H+ + 1,2-dianteisopentadecanoyl-sn-glycerol 3-phosphate (12-methyl-tetradecanoyl, anteiso-C15)  (cytosol)
   Genes: WWE_RS16600

121. isohexadecanoyl-Diacylglycerol kinase (IHXDGK), EC 2.7.1.107
   1,2-Diisohexadecanoyl-sn-glycerol + ATP => ADP + H+ + 1,2-diisohexadecanoyl-sn-glycerol 3-phosphate (14-methyl-pentadecanoyl, iso-C16)  (cytosol)
   Genes: WWE_RS16600

122. isopentadecanoyl-Diacylglycerol kinase (IPDGK), EC 2.7.1.107
   1,2-Diisopentadecanoyl-sn-glycerol + ATP => ADP + H+ + 1,2-diisopentadecanoyl-sn-glycerol 3-phosphate (13-methyl-tetradecanoyl, iso-C15)  (cytosol)
   Genes: WWE_RS16600

123. isotetradecanoyl-Diacylglycerol kinase (ITDGK), EC 2.7.1.107
   1,2-Diisotetradecanoyl-sn-glycerol + ATP => ADP + H+ + 1,2-diisotetradecanoyl-sn-glycerol 3-phosphate (12-methyl-tridecanoyl, iso-C14)  (cytosol)
   Genes: WWE_RS16600

124. Lysophospholipase L1 (2-acylglycerophosphoethanolamine, n-C12:0) (LPLIPAL1E120), EC 3.1.1.5
   1-Acyl-sn-glycero-3-phosphoethanolamine (n-C12:0) + H2O => laurate + sn-Glycero-3-phosphoethanolamine + H+  (cytosol)
   Genes: WWE_RS17505 or WWE_RS15295

125. Glycerophosphodiester phosphodiesterase (Glycerophosphoethanolamine) (GPDDA2), EC 3.1.4.46
   sn-Glycero-3-phosphoethanolamine + H2O => Ethanolamine + Glycerol 3-phosphate + H+  (cytosol)
   Genes: (WWE_RS09795 or WWE_RS14030) or (WWE_RS13250 or WWE_RS17295 or WWE_RS05045)

126. Lysophospholipase L1 (2-acylglycerophosphoethanolamine, n-C14:0) (LPLIPAL1E140), EC 3.1.1.5
   1-Acyl-sn-glycero-3-phosphoethanolamine (n-C14:0) + H2O => sn-Glycero-3-phosphoethanolamine + H+ + tetradecanoate (n-C14:0)  (cytosol)
   Genes: WWE_RS15295 or WWE_RS17505

127. Lysophospholipase L1 (2-acylglycerophosphoethanolamine, n-C14:1) (LPLIPAL1E141), EC 3.1.1.5
   1-Acyl-sn-glycero-3-phosphoethanolamine (n-C14:1) + H2O => sn-Glycero-3-phosphoethanolamine + H+ + tetradecenoate (n-C14:1)  (cytosol)
   Genes: WWE_RS15295 or WWE_RS17505

128. Lysophospholipase L1 (2-acylglycerophosphoethanolamine, n-C16:0) (LPLIPAL1E160), EC 3.1.1.5
   1-Acyl-sn-glycero-3-phosphoethanolamine (n-C16:0) + H2O => sn-Glycero-3-phosphoethanolamine + H+ + Hexadecanoate (n-C16:0)  (cytosol)
   Genes: WWE_RS17505 or WWE_RS15295

129. Lysophospholipase L1 (2-acylglycerophosphoethanolamine, n-C16:1) (LPLIPAL1E161), EC 3.1.1.5
   1-Acyl-sn-glycero-3-phosphoethanolamine (n-C16:1) + H2O => sn-Glycero-3-phosphoethanolamine + H+ + Hexadecenoate (n-C16:1)  (cytosol)
   Genes: WWE_RS15295 or WWE_RS17505

130. Lysophospholipase L1 (2-acylglycerophosphoethanolamine, n-C18:0) (LPLIPAL1E180), EC 3.1.1.5
   1-Acyl-sn-glycero-3-phosphoethanolamine (n-C18:0) + H2O => sn-Glycero-3-phosphoethanolamine + H+ + octadecanoate (n-C18:0)  (cytosol)
   Genes: WWE_RS15295 or WWE_RS17505

131. Lysophospholipase L1 (2-acylglycerophosphoethanolamine, n-C18:1) (LPLIPAL1E181), EC 3.1.1.5
   1-Acyl-sn-glycero-3-phosphoethanolamine (n-C18:1) + H2O => sn-Glycero-3-phosphoethanolamine + H+ + octadecenoate (n-C18:1)  (cytosol)
   Genes: WWE_RS15295 or WWE_RS17505

132. Lysophospholipase L1 (2-acylglycerophosphoglycerol, n-C12:0) (LPLIPAL1G120), EC 3.1.1.5
   1-Acyl-sn-glycero-3-phosphoglycerol (n-C12:0) + H2O => laurate + Glycerophosphoglycerol + H+  (cytosol)
   Genes: WWE_RS17505 or WWE_RS15295

133. Glycerophosphodiester phosphodiesterase (Glycerophosphoglycerol) (GPDDA4), EC 3.1.4.46
   Glycerophosphoglycerol + H2O => Glycerol 3-phosphate + Glycerol + H+  (cytosol)
   Genes: (WWE_RS09795 or WWE_RS14030) or (WWE_RS13250 or WWE_RS17295 or WWE_RS05045)

134. Lysophospholipase L1 (2-acylglycerophosphoglycerol, n-C14:0) (LPLIPAL1G140), EC 3.1.1.5
   1-Acyl-sn-glycero-3-phosphoglycerol (n-C14:0) + H2O => Glycerophosphoglycerol + H+ + tetradecanoate (n-C14:0)  (cytosol)
   Genes: WWE_RS17505 or WWE_RS15295

135. Lysophospholipase L1 (2-acylglycerophosphoglycerol, n-C14:1) (LPLIPAL1G141), EC 3.1.1.5
   1-Acyl-sn-glycero-3-phosphoglycerol (n-C14:1) + H2O => Glycerophosphoglycerol + H+ + tetradecenoate (n-C14:1)  (cytosol)
   Genes: WWE_RS17505 or WWE_RS15295

136. Lysophospholipase L1 (2-acylglycerophosphoglycerol, n-C16:0) (LPLIPAL1G160), EC 3.1.1.5
   1-Acyl-sn-glycero-3-phosphoglycerol (n-C16:0) + H2O => Glycerophosphoglycerol + H+ + Hexadecanoate (n-C16:0)  (cytosol)
   Genes: WWE_RS15295 or WWE_RS17505

137. Lysophospholipase L1 (2-acylglycerophosphoglycerol, n-C16:1) (LPLIPAL1G161), EC 3.1.1.5
   1-Acyl-sn-glycero-3-phosphoglycerol (n-C16:1) + H2O => Glycerophosphoglycerol + H+ + Hexadecenoate (n-C16:1)  (cytosol)
   Genes: WWE_RS17505 or WWE_RS15295

138. Lysophospholipase L1 (2-acylglycerophosphoglycerol, n-C18:0) (LPLIPAL1G180), EC 3.1.1.5
   1-Acyl-sn-glycero-3-phosphoglycerol (n-C18:0) + H2O => Glycerophosphoglycerol + H+ + octadecanoate (n-C18:0)  (cytosol)
   Genes: WWE_RS17505 or WWE_RS15295

139. Lysophospholipase L1 (2-acylglycerophosphoglycerol, n-C18:1) (LPLIPAL1G181), EC 3.1.1.5
   1-Acyl-sn-glycero-3-phosphoglycerol (n-C18:1) + H2O => Glycerophosphoglycerol + H+ + octadecenoate (n-C18:1)  (cytosol)
   Genes: WWE_RS17505 or WWE_RS15295

140. Lysophospholipase L2 (2-acylglycerophosphotidate, n-C12:0) (LPLIPAL2A120), EC 3.1.1.5
   2-dodecanoyl-sn-glycerol 3-phosphate + H2O => laurate + Glycerol 3-phosphate + 2 H+  (cytosol)
   Genes: WWE_RS15295 or WWE_RS17505

141. Lysophospholipase L2 (2-acylglycerophosphotidate, n-C14:0) (LPLIPAL2A140), EC 3.1.1.5
   2-tetradecanoyl-sn-glycerol 3-phosphate + H2O => Glycerol 3-phosphate + 2 H+ + tetradecanoate (n-C14:0)  (cytosol)
   Genes: WWE_RS17505 or WWE_RS15295

142. Lysophospholipase L2 (2-acylglycerophosphotidate, n-C14:1) (LPLIPAL2A141), EC 3.1.1.5
   2-tetradec-7-enoyl-sn-glycerol 3-phosphate + H2O => Glycerol 3-phosphate + 2 H+ + tetradecenoate (n-C14:1)  (cytosol)
   Genes: WWE_RS17505 or WWE_RS15295

143. Lysophospholipase L2 (2-acylglycerophosphotidate, n-C16:0) (LPLIPAL2A160), EC 3.1.1.5
   2-hexadecanoyl-sn-glycerol 3-phosphate + H2O => Glycerol 3-phosphate + 2 H+ + Hexadecanoate (n-C16:0)  (cytosol)
   Genes: WWE_RS15295 or WWE_RS17505

144. Lysophospholipase L2 (2-acylglycerophosphotidate, n-C16:1) (LPLIPAL2A161), EC 3.1.1.5
   2-hexadec-9-enoyl-sn-glycerol 3-phosphate + H2O => Glycerol 3-phosphate + 2 H+ + Hexadecenoate (n-C16:1)  (cytosol)
   Genes: WWE_RS17505 or WWE_RS15295

145. Lysophospholipase L2 (2-acylglycerophosphotidate, n-C18:0) (LPLIPAL2A180), EC 3.1.1.5
   2-octadecanoyl-sn-glycerol 3-phosphate + H2O => Glycerol 3-phosphate + 2 H+ + octadecanoate (n-C18:0)  (cytosol)
   Genes: WWE_RS17505 or WWE_RS15295

146. Lysophospholipase L2 (2-acylglycerophosphotidate, n-C18:1) (LPLIPAL2A181), EC 3.1.1.5
   2-octadec-11-enoyl-sn-glycerol 3-phosphate + H2O => Glycerol 3-phosphate + 2 H+ + octadecenoate (n-C18:1)  (cytosol)
   Genes: WWE_RS15295 or WWE_RS17505

147. Lysophospholipase L2 (2-acylglycerophosphoethanolamine, n-C12:0) (LPLIPAL2E120), EC 3.1.1.5
   2-Acyl-sn-glycero-3-phosphoethanolamine (n-C12:0) + H2O => laurate + sn-Glycero-3-phosphoethanolamine + H+  (cytosol)
   Genes: WWE_RS17505 or WWE_RS15295

148. Lysophospholipase L2 (2-acylglycerophosphoethanolamine, n-C14:0) (LPLIPAL2E140), EC 3.1.1.5
   2-Acyl-sn-glycero-3-phosphoethanolamine (n-C14:0) + H2O => sn-Glycero-3-phosphoethanolamine + H+ + tetradecanoate (n-C14:0)  (cytosol)
   Genes: WWE_RS17505 or WWE_RS15295

149. Lysophospholipase L2 (2-acylglycerophosphoethanolamine, n-C14:1) (LPLIPAL2E141), EC 3.1.1.5
   2-Acyl-sn-glycero-3-phosphoethanolamine (n-C14:1) + H2O => sn-Glycero-3-phosphoethanolamine + H+ + tetradecenoate (n-C14:1)  (cytosol)
   Genes: WWE_RS17505 or WWE_RS15295

150. Lysophospholipase L2 (2-acylglycerophosphoethanolamine, n-C16:0) (LPLIPAL2E160), EC 3.1.1.5
   2-Acyl-sn-glycero-3-phosphoethanolamine (n-C16:0) + H2O => sn-Glycero-3-phosphoethanolamine + H+ + Hexadecanoate (n-C16:0)  (cytosol)
   Genes: WWE_RS15295 or WWE_RS17505

151. Lysophospholipase L2 (2-acylglycerophosphoethanolamine, n-C16:1) (LPLIPAL2E161), EC 3.1.1.5
   2-Acyl-sn-glycero-3-phosphoethanolamine (n-C16:1) + H2O => sn-Glycero-3-phosphoethanolamine + H+ + Hexadecenoate (n-C16:1)  (cytosol)
   Genes: WWE_RS17505 or WWE_RS15295

152. Lysophospholipase L2 (2-acylglycerophosphoethanolamine, n-C18:0) (LPLIPAL2E180), EC 3.1.1.5
   2-Acyl-sn-glycero-3-phosphoethanolamine (n-C18:0) + H2O => sn-Glycero-3-phosphoethanolamine + H+ + octadecanoate (n-C18:0)  (cytosol)
   Genes: WWE_RS15295 or WWE_RS17505

153. Lysophospholipase L2 (2-acylglycerophosphoethanolamine, n-C18:1) (LPLIPAL2E181), EC 3.1.1.5
   2-Acyl-sn-glycero-3-phosphoethanolamine (n-C18:1) + H2O => sn-Glycero-3-phosphoethanolamine + H+ + octadecenoate (n-C18:1)  (cytosol)
   Genes: WWE_RS15295 or WWE_RS17505

154. Lysophospholipase L2 (2-acylglycerophosphoglycerol, n-C12:0) (LPLIPAL2G120), EC 3.1.1.5
   2-Acyl-sn-glycero-3-phosphoglycerol (n-C12:0) + H2O => laurate + Glycerophosphoglycerol + H+  (cytosol)
   Genes: WWE_RS17505 or WWE_RS15295

155. Lysophospholipase L2 (2-acylglycerophosphoglycerol, n-C14:0) (LPLIPAL2G140), EC 3.1.1.5
   2-Acyl-sn-glycero-3-phosphoglycerol (n-C14:0) + H2O => Glycerophosphoglycerol + H+ + tetradecanoate (n-C14:0)  (cytosol)
   Genes: WWE_RS15295 or WWE_RS17505

156. Lysophospholipase L2 (2-acylglycerophosphoglycerol, n-C14:1) (LPLIPAL2G141), EC 3.1.1.5
   2-Acyl-sn-glycero-3-phosphoglycerol (n-C14:1) + H2O => Glycerophosphoglycerol + H+ + tetradecenoate (n-C14:1)  (cytosol)
   Genes: WWE_RS15295 or WWE_RS17505

157. Lysophospholipase L2 (2-acylglycerophosphoglycerol, n-C16:0) (LPLIPAL2G160), EC 3.1.1.5
   2-Acyl-sn-glycero-3-phosphoglycerol (n-C16:0) + H2O => Glycerophosphoglycerol + H+ + Hexadecanoate (n-C16:0)  (cytosol)
   Genes: WWE_RS15295 or WWE_RS17505

158. Lysophospholipase L2 (2-acylglycerophosphoglycerol, n-C16:1) (LPLIPAL2G161), EC 3.1.1.5
   2-Acyl-sn-glycero-3-phosphoglycerol (n-C16:1) + H2O => Glycerophosphoglycerol + H+ + Hexadecenoate (n-C16:1)  (cytosol)
   Genes: WWE_RS15295 or WWE_RS17505

159. Lysophospholipase L2 (2-acylglycerophosphoglycerol, n-C18:0) (LPLIPAL2G180), EC 3.1.1.5
   2-Acyl-sn-glycero-3-phosphoglycerol (n-C18:0) + H2O => Glycerophosphoglycerol + H+ + octadecanoate (n-C18:0)  (cytosol)
   Genes: WWE_RS17505 or WWE_RS15295

160. Lysophospholipase L2 (2-acylglycerophosphoglycerol, n-C18:1) (LPLIPAL2G181), EC 3.1.1.5
   2-Acyl-sn-glycero-3-phosphoglycerol (n-C18:1) + H2O => Glycerophosphoglycerol + H+ + octadecenoate (n-C18:1)  (cytosol)
   Genes: WWE_RS15295 or WWE_RS17505